Cardiolipin Biosynthesis CL(14:0/a-15:0/18:0/25:0) (SMP0221601)

Organism: Homo sapiens
Category: Metabolite Pathway / Metabolic

Reactions among these elements
1. Dihydroxyacetone phosphate + NADH => Glycerol 3-phosphate + NAD; enzyme: Glycerol-3-phosphate dehydrogenase [NAD(+)], cytoplasmic (GPD1)
2. CDP-DG(14:0/18:1(9Z)) + Glycerol 3-phosphate => PGP(14:0/18:1(9Z)) + Cytidine monophosphate; enzyme: CDP-diacylglycerol--glycerol-3-phosphate 3-phosphatidyltransferase, mitochondrial
3. Tetradecanoyl-CoA  + Glycerol 3-phosphate => Coenzyme A + LysoPA(14:0/0:0); enzyme: Glycerol-3-phosphate acyltransferase (GPAM), glycerol-3-phosphate acyltransferase
4. LysoPA(14:0/0:0) + Oleoyl-CoA => Coenzyme A + PA(14:0/18:1(9Z)); enzyme: 1-Acyl-sn-glycerol-3-phosphate acyltransferase epsilon

Proteins
Glycerol-3-phosphate dehydrogenase [NAD(+)], cytoplasmic (GPD1, P21695); 1-Acyl-sn-glycerol-3-phosphate acyltransferase epsilon (AGPAT5, Q9NUQ2); Phosphatidate cytidylyltransferase 2 (CDS2, O95674); CDP-diacylglycerol--glycerol-3-phosphate 3-phosphatidyltransferase, mitochondrial (PGS1, Q32NB8); Phosphatidylglycerophosphatase and protein-tyrosine phosphatase 1 (PTPMT1, Q8WUK0); Cardiolipin synthase (CRLS1, Q9UJA2); Glycerol-3-phosphate acyltransferase

Genes in the diagram
GPAM

Metabolites
CDP-DG(14:0/18:1(9Z)); Coenzyme A; Cytidine monophosphate; Cytidine triphosphate; Dihydroxyacetone phosphate; Glycerol 3-phosphate; Hydrogen Ion; LysoPA(14:0/0:0); NAD; NADH; Oleoyl-CoA; PA(14:0/18:1(9Z)); PG(16:0/16:0); PGP(14:0/18:1(9Z)); Phosphate; Pyrophosphate; Tetradecanoyl-CoA ; Water

Summary
Cardiolipin (CL) is an important component of the inner mitochondrial membrane where it constitutes about 20% of the total lipid composition. It is essential for the optimal function of numerous enzymes that are involved in mitochondrial energy metabolism (Wikipedia). Cardiolipin biosynthesis occurs mainly in the mitochondria, but there also exists an alternative synthesis route for CDP-diacylglycerol that takes place in the endoplasmic reticulum. This second route may supplement this pathway. All membrane-localized enzymes are coloured dark green in the image. First, dihydroxyacetone phosphate (or glycerone phosphate) from glycolysis is used by the cytosolic enzyme glycerol-3-phosphate dehydrogenase [NAD(+)] to synthesize sn-glycerol 3-phosphate. Second, the mitochondrial outer membrane enzyme glycerol-3-phosphate acyltransferase esterifies an acyl-group to the sn-1 position of sn-glycerol 3-phosphate to form 1-acyl-sn-glycerol 3-phosphate (lysophosphatidic acid or LPA). Third, the enzyme 1-acyl-sn-glycerol-3-phosphate acyltransferase converts LPA into phosphatidic acid (PA or 1,2-diacyl-sn-glycerol 3-phosphate) by esterifying an acyl-group to the sn-2 position of the glycerol backbone. PA is then transferred to the inner mitochondrial membrane to continue cardiolipin synthesis. Fourth, magnesium-dependent phosphatidate cytidylyltransferase catalyzes the conversion of PA into CDP-diacylglycerol. Fifth, CDP-diacylglycerol--glycerol-3-phosphate 3-phosphatidyltransferase synthesizes phosphatidylglycerophosphate (PGP). Sixth, phosphatidylglycerophosphatase and protein-tyrosine phosphatase dephosphorylates PGP to form phosphatidylglycerol (PG). Last, cardiolipin synthase catalyzes the synthesis of cardiolipin by transferring a phosphatidyl group from a second CDP-diacylglycerol to PG. It requires a divalent metal cation cofactor.

References
PMID 16678169, PMID 21173190, PMID 22409430, PMID 18238778, PMID 16460752, PMID 24549054, PMID 7772607, PMID 14702039, PMID 17974005